Organism: Saccharomyces cerevisiae
Category: Metabolic

Reactions and transport
1. Hydrogen Ion + Glycerone phosphate + NADPH => NADP + Glycerol 3-phosphate
2. (2E)-Hexadecenoyl-CoA + Glycerol 3-phosphate => Coenzyme A + 1-palmitoylglycerol 3-phosphate; catalyst: Glycerol-3-phosphate O-acyltransferase (GPT2, SCT1)
3. Palmityl-CoA + 1-palmitoylglycerol 3-phosphate => Coenzyme A + PA(14:1(11Z)/15:0); catalyst: oleoyl-CoA: lysophosphatidate acyltransferase (LOA1, ALE1, TGL4, SLC1, TGL5)
4. Transport: PA(14:1(11Z)/15:0) [Mitochondrial Outer Membrane] => PA(14:1(11Z)/15:0) [Inner Membrane]; transporter: Ups1/Mdm35p heterodimer (UPS1, MDM35)
5. Transport: PA(14:1(11Z)/15:0) [Endoplasmic Reticulum] => PA(14:1(11Z)/15:0) [Mitochondrial Outer Membrane]; transporter: ERMES COMPLEX (MMM1, MDM12, MDM10, MDM34)
6. Cytidine triphosphate + Hydrogen Ion + PA(14:1(11Z)/15:0) => CDP-DG(14:1(11Z)/15:0) + Pyrophosphate; catalyst: Phosphatidate cytidylyltransferase (CDS1, TAM41); EC 2.7.7.41
7. CDP-DG(14:1(11Z)/15:0) + Glycerol 3-phosphate => Cytidine monophosphate + PGP(16:0/16:0) + Hydrogen Ion; catalyst: CDP-diacylglycerol--glycerol-3-phosphate 3-phosphatidyltransferase (PGS1); EC 2.7.8.5
8. Water + PGP(16:0/16:0) => PG(16:0/16:0) + Phosphate; catalyst: Phosphatidylglycerophosphatase GEP4, mitochondrial (GEP4); EC 3.1.3.27
9. PG(16:0/16:0) + CDP-DG(18:1(9Z)/23:1(11Z)) => Cytidine monophosphate + Hydrogen Ion + CL(14:1(11Z)/15:0/18:1(9Z)/23:1(11Z)); catalyst: Cardiolipin synthase (CMP-forming) (CRD1); EC 2.7.8.41
10. CL(14:1(11Z)/15:0/18:1(9Z)/23:1(11Z)) => CL(14:1(11Z)/15:0/18:1(9Z)/23:1(11Z)) (the change is not specified)
11. CL(14:1(11Z)/15:0/18:1(9Z)/23:1(11Z)) => 1-MLCL(0:0/16:0/16:0/16:0); catalyst: lipase Cldp1 (CENPK1137D_3078)
12. 1-MLCL(0:0/16:0/16:0/16:0) => 2-MLCL(16:0/16:0/16:0/0:0)
13. 2-MLCL(16:0/16:0/16:0/0:0) => 2-MLCL(16:0/16:0/16:0/0:0) (the change is not specified)
14. 2-MLCL(16:0/16:0/16:0/0:0) => CL(14:1(11Z)/15:0/18:1(9Z)/23:1(11Z)); catalyst: transacylase Taz1p (CENPK1137D_1833)

Proteins
Glycerol-3-phosphate O-acyltransferase 2 (GPT2, P36148); Glycerol-3-phosphate O-acyltransferase 1 (SCT1, P32784); acyl-CoA:lyso-phospholipid acyltransferase (ALE1, Q08548); Probable 1-acyl-sn-glycerol-3-phosphate acyltransferase (SLC1, P33333); Lipase 4 (TGL4, P36165); Lysophosphatidic acid:oleoyl-CoA acyltransferase 1 (LOA1, Q06508); Lipase 5 (TGL5, Q12043); CDP-diacylglycerol--glycerol-3-phosphate 3-phosphatidyltransferase (PGS1, P25578); Phosphatidate cytidylyltransferase, mitochondrial (TAM41, P53230); Phosphatidylglycerophosphatase GEP4, mitochondrial (GEP4, P38812); Protein UPS1, mitochondrial (UPS1, Q05776); Mitochondrial distribution and morphology protein 34 (MDM34, P53083); Phosphatidate cytidylyltransferase (CDS1, P38221); Mitochondrial distribution and morphology protein 35 (MDM35, O60200); Maintenance of mitochondrial morphology protein 1 (MMM1, P41800); Mitochondrial distribution and morphology protein 10 (MDM10, P18409); Mitochondrial distribution and morphology protein 12 (MDM12, Q92328); Cardiolipin synthase (CMP-forming) (CRD1, Q07560); lipase Cldp1 (CENPK1137D_3078, N1P9W4); transacylase Taz1p (CENPK1137D_1833, N1NWI7)

Metabolites
(2E)-Hexadecenoyl-CoA; 1-MLCL(0:0/16:0/16:0/16:0); 1-palmitoylglycerol 3-phosphate; 2-MLCL(16:0/16:0/16:0/0:0); CDP-DG(14:1(11Z)/15:0); CDP-DG(18:1(9Z)/23:1(11Z)); CL(14:1(11Z)/15:0/18:1(9Z)/23:1(11Z)); Coenzyme A; Cytidine monophosphate; Cytidine triphosphate; Glycerol 3-phosphate; Glycerone phosphate; Hydrogen Ion; NADP; NADPH; PA(14:1(11Z)/15:0); PG(16:0/16:0); PGP(16:0/16:0); Palmityl-CoA; Phosphate; Pyrophosphate; Water

Description
The biosynthesis of cardiolipin (CL) begins in the endoplasmic reticulum. Glycerone phosphate interacts with an NADPH resulting in the release of NADP and glycerol 3-phosphate. Glycerol 3-phosphate reacts with glycerol-3-phosphate O-acyltransferase resulting in the release of 1-acyl-sn-glycerol 3-phosphate (lysophosphatidic acid or LysoPA). The resulting compound reacts with an acyl-CoA via lysophosphatidate acyltransferase, resulting in the release of a phosphatidic acid (PA or 1,2-diacyl-sn-glycerol 3-phosphate). Phosphatidic acid is transported to the mitochondrial outer membrane. Once in, it gets transported into the mitochondrial inner membrane. The phosphatidic acid reacts with cytidine triphosphate through a phosphatidate cytidyltransferase resulting in the release of a CDP-diacylglycerol (CDP-DG). The resulting compound reacts with a glycerol 3-phosphate through a CDP-diacylglycerol-glycerol-3-phosphate 3-phosphatidyltransferase resulting in the release of cytidine monophosphate and phosphatidylglycerophosphate (PGP). PGP reacts with phosphatidylglycerophosphatase GEP4 resulting in the release of phosphatidylglycerol (PG). PG reacts with a CDP-DG through a cardiolipin synthase resulting in the release of CL and cytidine monophosphate. Cardiolipin remodelling begins with the removal of an acyl chain to form 1-monolysocardiolipin (1-MLCL) via the lipase Cld1p. This is followed by the enzyme Taz1p transferring an acyl chain from a phospholipid (e.g. phosphatidylcholine) to reform cardiolipin.

Pathway: Cardiolipin Biosynthesis CL(14:1(11Z)/15:0/18:1(9Z)/23:1(11Z)) (SMP0008924, PW009782)